Caprolactam degradation in Desulfovibrio sp. Dsv1 (metagenomic species pangenome msp_1523)
Subsystem of Gut microbiome atlas model msp_1523, a genome-scale metabolic model of Desulfovibrio sp. Dsv1 (metagenomic species pangenome msp_1523). It holds 3 reactions.
The model file names no subsystems; reactions are grouped by the subsystem or pathway that their identifiers have in BiGG, VMH, KEGG or MetaCyc, so a group may be only a fragment of its pathway.

1. Cyclohexanone,NADPH:oxygen oxidoreductase (6-hydroxylating, EC 1.14.13.22
   NADPH + O2 + H+ + Cyclohexanone → H2O + NADP + 2-Oxepanone  (cytosol)

2. epsilon-Caprolactone lactonohydrolase, EC 3.1.1.17
   H2O + 2-Oxepanone → H+ + 6-Hydroxyhexanoate  (cytosol)

3. rxn04472, EC 1.14.13.22
   NADPH + O2 + H+ + 2-Hydroxycyclohexan-1-one → H2O + NADP + 1-Oxa-2-oxo-3-hydroxycycloheptane  (cytosol)